A KEGG organism pathway
Organism: Escherichia coli O18:K1:H7 IHE3034 (ExPEC) (Prokaryotes > Bacteria > Enterobacteria > Escherichia)
Derived from the reference map by orthology, which does not show that the pathway is active here.

[Reactions]
* UDP-N-acetyl-alpha-D-glucosamine => UDP-N-acetyl-3-(1-carboxyvinyl)-D-glucosamine. Phosphoenolpyruvate + UDP-N-acetyl-alpha-D-glucosamine <=> UDP-N-acetyl-3-(1-carboxyvinyl)-D-glucosamine + Orthophosphate (R00660, EC 2.5.1.7). Catalysed by UDP-N-acetylglucosamine 1-carboxyvinyltransferase: murA (ECOK1_3610).
* UDP-N-acetyl-3-(1-carboxyvinyl)-D-glucosamine => UDP-N-acetylmuramate. UDP-N-acetylmuramate + NAD+ <=> UDP-N-acetyl-3-(1-carboxyvinyl)-D-glucosamine + NADH + H+ (R03191, EC 1.3.1.98). Catalysed by UDP-N-acetylmuramate dehydrogenase: murB (ECOK1_4448).
* UDP-N-acetylmuramate => UDP-N-acetylmuramoyl-L-alanine. ATP + UDP-N-acetylmuramate + L-Alanine <=> ADP + Orthophosphate + UDP-N-acetylmuramoyl-L-alanine (R03193, EC 6.3.2.8). Catalysed by UDP-N-acetylmuramate--alanine ligase: murC (ECOK1_0092).
* UDP-N-acetylmuramoyl-L-alanine => UDP-N-acetylmuramoyl-L-alanyl-D-glutamate. ATP + UDP-N-acetylmuramoyl-L-alanine + D-Glutamate <=> ADP + Orthophosphate + UDP-N-acetylmuramoyl-L-alanyl-D-glutamate (R02783, EC 6.3.2.9). Catalysed by UDP-N-acetylmuramoylalanine--D-glutamate ligase: murD (ECOK1_0089).
* UDP-N-acetylmuramoyl-L-alanyl-gamma-D-glutamyl-L-lysine + D-Alanyl-D-alanine => UDPMurNAc(oyl-L-Ala-D-gamma-Glu-L-Lys-D-Ala-D-Ala). ATP + UDP-N-acetylmuramoyl-L-alanyl-gamma-D-glutamyl-L-lysine + D-Alanyl-D-alanine <=> ADP + Orthophosphate + UDPMurNAc(oyl-L-Ala-D-gamma-Glu-L-Lys-D-Ala-D-Ala) (R04573, EC 6.3.2.10). Catalysed by UDP-N-acetylmuramoyl-tripeptide--D-alanyl-D-alanine ligase: murF (ECOK1_0087).
* UDPMurNAc(oyl-L-Ala-D-gamma-Glu-L-Lys-D-Ala-D-Ala) + di-trans,poly-cis-Undecaprenyl phosphate => MurAc(oyl-L-Ala-D-gamma-Glu-L-Lys-D-Ala-D-Ala)-diphospho-undecaprenol. UDPMurNAc(oyl-L-Ala-D-gamma-Glu-L-Lys-D-Ala-D-Ala) + di-trans,poly-cis-Undecaprenyl phosphate <=> UMP + MurAc(oyl-L-Ala-D-gamma-Glu-L-Lys-D-Ala-D-Ala)-diphospho-undecaprenol (R05629, EC 2.7.8.13). Catalysed by phospho-N-acetylmuramoyl-pentapeptide-transferase: mraY (ECOK1_0088).
* MurAc(oyl-L-Ala-D-gamma-Glu-L-Lys-D-Ala-D-Ala)-diphospho-undecaprenol => Undecaprenyl-diphospho-N-acetylmuramoyl-(N-acetylglucosamine)-L-alanyl-gamma-D-glutamyl-L-lysyl-D-alanyl-D-alanine. MurAc(oyl-L-Ala-D-gamma-Glu-L-Lys-D-Ala-D-Ala)-diphospho-undecaprenol + UDP-N-acetyl-alpha-D-glucosamine <=> Undecaprenyl-diphospho-N-acetylmuramoyl-(N-acetylglucosamine)-L-alanyl-gamma-D-glutamyl-L-lysyl-D-alanyl-D-alanine + UDP (R05662, EC 2.4.1.227). Catalysed by UDP-N-acetylglucosamine--N-acetylmuramyl-(pentapeptide) pyrophosphoryl-undecaprenol N-acetylglucosamine transferase: murG (ECOK1_0091).
* UDP-N-acetylmuramoyl-L-alanyl-D-glutamate => UDP-N-acetylmuramoyl-L-alanyl-gamma-D-glutamyl-meso-2,6-diaminopimelate. ATP + UDP-N-acetylmuramoyl-L-alanyl-D-glutamate + meso-2,6-Diaminoheptanedioate <=> ADP + Orthophosphate + UDP-N-acetylmuramoyl-L-alanyl-gamma-D-glutamyl-meso-2,6-diaminopimelate (R02788, EC 6.3.2.13). Catalysed by UDP-N-acetylmuramoyl-L-alanyl-D-glutamate--2,6-diaminopimelate ligase: murE (ECOK1_0086).
* UDP-N-acetylmuramoyl-L-alanyl-gamma-D-glutamyl-meso-2,6-diaminopimelate + D-Alanyl-D-alanine => UDP-N-acetylmuramoyl-L-alanyl-D-glutamyl-6-carboxy-L-lysyl-D-alanyl-D-alanine. ATP + UDP-N-acetylmuramoyl-L-alanyl-gamma-D-glutamyl-meso-2,6-diaminopimelate + D-Alanyl-D-alanine <=> ADP + Orthophosphate + UDP-N-acetylmuramoyl-L-alanyl-D-glutamyl-6-carboxy-L-lysyl-D-alanyl-D-alanine (R04617, EC 6.3.2.10). Catalysed by UDP-N-acetylmuramoyl-tripeptide--D-alanyl-D-alanine ligase: murF.
* UDP-N-acetylmuramoyl-L-alanyl-D-glutamyl-6-carboxy-L-lysyl-D-alanyl-D-alanine + di-trans,poly-cis-Undecaprenyl phosphate => Undecaprenyl-diphospho-N-acetylmuramoyl-L-alanyl-D-glutamyl-meso-2,6-diaminopimeloyl-D-alanyl-D-alanine. UDP-N-acetylmuramoyl-L-alanyl-D-glutamyl-6-carboxy-L-lysyl-D-alanyl-D-alanine + di-trans,poly-cis-Undecaprenyl phosphate <=> UMP + Undecaprenyl-diphospho-N-acetylmuramoyl-L-alanyl-D-glutamyl-meso-2,6-diaminopimeloyl-D-alanyl-D-alanine (R05630, EC 2.7.8.13). Catalysed by phospho-N-acetylmuramoyl-pentapeptide-transferase: mraY.
* Undecaprenyl-diphospho-N-acetylmuramoyl-L-alanyl-D-glutamyl-meso-2,6-diaminopimeloyl-D-alanyl-D-alanine => Undecaprenyl-diphospho-N-acetylmuramoyl-(N-acetylglucosamine)-L-alanyl-D-glutamyl-meso-2,6-diaminopimeloyl-D-alanyl-D-alanine. Undecaprenyl-diphospho-N-acetylmuramoyl-L-alanyl-D-glutamyl-meso-2,6-diaminopimeloyl-D-alanyl-D-alanine + UDP-N-acetyl-alpha-D-glucosamine <=> Undecaprenyl-diphospho-N-acetylmuramoyl-(N-acetylglucosamine)-L-alanyl-D-glutamyl-meso-2,6-diaminopimeloyl-D-alanyl-D-alanine + UDP (R05032, EC 2.4.1.227). Catalysed by UDP-N-acetylglucosamine--N-acetylmuramyl-(pentapeptide) pyrophosphoryl-undecaprenol N-acetylglucosamine transferase: murG.
* UDP-N-acetyl-3-(1-carboxyvinyl)-D-glucosamine => UDP-N-acetylmuramate. UDP-N-acetylmuramate + NADP+ <=> UDP-N-acetyl-3-(1-carboxyvinyl)-D-glucosamine + NADPH + H+ (R03192, EC 1.3.1.98). Catalysed by UDP-N-acetylmuramate dehydrogenase: murB.
* D-Alanine <=> D-Alanyl-D-alanine. ATP + 2 D-Alanine <=> ADP + Orthophosphate + D-Alanyl-D-alanine (R01150, EC 6.3.2.4). Catalysed by D-alanine-D-alanine ligase: ddlB (ECOK1_0093), ddlA (ECOK1_0359).
* trans,trans-Farnesyl diphosphate => di-trans,poly-cis-Undecaprenyl diphosphate. trans,trans-Farnesyl diphosphate + 8 Isopentenyl diphosphate <=> di-trans,poly-cis-Undecaprenyl diphosphate + 8 Diphosphate (R06447, EC 2.5.1.31). Catalysed by undecaprenyl diphosphate synthase: uppS (ECOK1_0175).
* di-trans,poly-cis-Undecaprenyl diphosphate => di-trans,poly-cis-Undecaprenyl phosphate. di-trans,poly-cis-Undecaprenyl diphosphate + H2O <=> di-trans,poly-cis-Undecaprenyl phosphate + Orthophosphate (R05627, EC 3.6.1.27). Catalysed by undecaprenyl-diphosphatase: uppP (ECOK1_3488); undecaprenyl-diphosphatase: ECOK1_0843.

[Other genes on the map]
* mtgA (ECOK1_3628): monofunctional biosynthetic peptidoglycan transglycosylase [K03814; EC 2.4.99.28]
* mrcA (ECOK1_3809): penicillin-binding protein 1A [K05366; EC 2.4.99.28, 3.4.16.4]
* mrcB (ECOK1_0151): penicillin-binding protein 1B [K05365; EC 2.4.99.28, 3.4.16.4]
* pbpC (ECOK1_2867): penicillin-binding protein 1C [K05367; EC 2.4.99.28]
* mrdA (ECOK1_0645): penicillin-binding protein 2 [K05515; EC 3.4.16.4]
* ftsI (ECOK1_0085): peptidoglycan synthetase FtsI [K03587; EC 3.4.16.4]
* dacA (ECOK1_0641): serine-type D-Ala-D-Ala carboxypeptidase [K07258; EC 3.4.16.4]
* dacC (ECOK1_0841): serine-type D-Ala-D-Ala carboxypeptidase [K07258; EC 3.4.16.4]
* dacB (ECOK1_3603): D-alanyl-D-alanine carboxypeptidase/D-alanyl-D-alanine-endopeptidase [K07259; EC 3.4.16.4, 3.4.21.-]

This pathway is Peptidoglycan biosynthesis - Escherichia coli O18:K1:H7 IHE3034 (ExPEC).
KEGG pathway eih00550
Class: Metabolism > Glycan biosynthesis and metabolism
